Lactobacillus plantarum strain Nizo2757 (Tjmoutinho/Lactobacillus): Inositol phosphate metabolism
Organism: Lactiplantibacillus plantarum
3 reactions and 2 genes.
The model file names no subsystems; reactions are grouped by the subsystem or pathway that their identifiers have in BiGG, VMH, KEGG or MetaCyc, so a group may be only a fragment of its pathway.

reaction | equation | compartment | EC | gene rule | PMID
rxn00881_c: 1D-myo-Inositol 1-phosphate phosphohydrolase | H2O + Inositol 1-phosphate -> Phosphate + L-Inositol | cytosol | 3.1.3.25 | 1590_._211_._peg_._1157 | -
rxn00882_c: 1D-myo-Inositol 4-phosphate phosphohydrolase | H2O + Inositol 4-phosphate -> Phosphate + L-Inositol | cytosol | 3.1.3.25 | 1590_._211_._peg_._1157 | -
rxn02007_c: 2,4,6/3,5-Pentahydroxycyclohexanone hydro-lyase | 2-Inosose -> H2O + DKDI | cytosol | 4.2.1.44 | 1590_._211_._peg_._2542 | -